LPL_RA11 (Devlin-Moyer/macaw): 1-butanol autotrophic biosynthesis (engineered)
Organism: Lactiplantibacillus plantarum WCFS1
3 reactions and 4 genes.

- ATP + 3-phospho-D-glycerate ⇌ ADP + 3-phospho-D-glyceroyl-phosphate in the system. phosphoglycerate kinase;3-phosphoglycerate kinase (EC 2.7.2.3), encoded by lp_0790.
- 2-phospho-D-glycerate ⇌ phosphoenolpyruvate + H2O in the system. enolase;phosphoglycerate enolase;phosphopyruvate hydratase (EC 4.2.1.11), encoded by lp_0792 or lp_1920.
- ADP + phosphoenolpyruvate + H+ → ATP + pyruvate in the system. pyruvate kinase (EC 2.7.1.40), encoded by lp_1897.